# Biosynthesis of cofactors - Thioalkalivibrio sulfidiphilus (part 1 of 2)
KEGG pathway tgr01240
Organism: Thioalkalivibrio sulfidiphilus (Prokaryotes > Bacteria > other Gammaproteobacteria > Thioalkalivibrio)
The steps and any description are KEGG's general ones. This genome's genes are matched to them by orthology.
Class: Pathway map

Heme biosynthesis, plants and bacteria, glutamate => heme (module M00121, complete in this genome)
Step 1: L-Glutamate => L-Glutamyl-tRNA(Glu). tRNA(Glu) + L-Glutamate + ATP <=> L-Glutamyl-tRNA(Glu) + Diphosphate + AMP (R05578, EC 6.1.1.17, 6.1.1.24). Catalysed by glutamyl-tRNA synthetase: Tgr7_1579; nondiscriminating glutamyl-tRNA synthetase: Tgr7_0935.
Step 2: L-Glutamyl-tRNA(Glu) => (S)-4-Amino-5-oxopentanoate. L-Glutamyl-tRNA(Glu) + NADPH + H+ <=> (S)-4-Amino-5-oxopentanoate + tRNA(Glu) + NADP+ (R04109, EC 1.2.1.70). Catalysed by glutamyl-tRNA reductase: Tgr7_0523.
Step 3: (S)-4-Amino-5-oxopentanoate => 5-Aminolevulinate. 5-Aminolevulinate <=> (S)-4-Amino-5-oxopentanoate (R02272, EC 5.4.3.8). Catalysed by glutamate-1-semialdehyde 2,1-aminomutase: Tgr7_2421.
Step 4: 5-Aminolevulinate => Porphobilinogen. 2 5-Aminolevulinate <=> Porphobilinogen + 2 H2O (R00036, EC 4.2.1.24). Catalysed by porphobilinogen synthase: Tgr7_0118.
Step 5: Porphobilinogen => Hydroxymethylbilane. 4 Porphobilinogen + H2O <=> Hydroxymethylbilane + 4 Ammonia (R00084, EC 2.5.1.61). Catalysed by hydroxymethylbilane synthase: Tgr7_0029.
Step 6: Hydroxymethylbilane => Uroporphyrinogen III. Hydroxymethylbilane <=> Uroporphyrinogen III + H2O (R03165, EC 4.2.1.75). Catalysed by uroporphyrinogen-III synthase: Tgr7_0028.
Step 7: Uroporphyrinogen III => Coproporphyrinogen III. Uroporphyrinogen III <=> Coproporphyrinogen III + 4 CO2 (R03197, EC 4.1.1.37). Catalysed by uroporphyrinogen decarboxylase: Tgr7_3020.
Step 8: Coproporphyrinogen III => Protoporphyrinogen IX. Coproporphyrinogen III + Oxygen <=> Protoporphyrinogen IX + 2 CO2 + 2 H2O (R03220, EC 1.3.3.3). Catalysed by coproporphyrinogen III oxidase: Tgr7_0116. Alternatively: Coproporphyrinogen III + 2 S-Adenosyl-L-methionine <=> Protoporphyrinogen IX + 2 CO2 + 2 L-Methionine + 2 5'-Deoxyadenosine (R06895, EC 1.3.98.3). Catalysed by oxygen-independent coproporphyrinogen III oxidase: Tgr7_1237.
Step 9: Protoporphyrinogen IX => Protoporphyrin. Protoporphyrinogen IX + 3 Acceptor <=> Protoporphyrin + 3 Reduced acceptor (R12605, EC 1.3.99.-). Catalysed by protoporphyrinogen IX oxidase: Tgr7_2413.
Step 10: Protoporphyrin => Heme. Protoporphyrin + Fe2+ <=> Heme + 2 H+ (R00310, EC 4.98.1.1). Catalysed by protoporphyrin/coproporphyrin ferrochelatase: Tgr7_0266.

Pimeloyl-ACP biosynthesis, BioC-BioH pathway, malonyl-ACP => pimeloyl-ACP (module M00572, complete in this genome)
Step 1: Malonyl-[acyl-carrier protein] => Malonyl-[acp] methyl ester. S-Adenosyl-L-methionine + Malonyl-[acyl-carrier protein] <=> S-Adenosyl-L-homocysteine + Malonyl-[acp] methyl ester (R09543, EC 2.1.1.197). Catalysed by malonyl-CoA O-methyltransferase: Tgr7_3013.
Step 2: Malonyl-[acp] methyl ester => 3-Ketoglutaryl-[acp] methyl ester. Malonyl-[acp] methyl ester + Malonyl-[acyl-carrier protein] <=> 3-Ketoglutaryl-[acp] methyl ester + CO2 + Acyl-carrier protein (R10115, EC 2.3.1.179). Catalysed by 3-oxoacyl-[acyl-carrier-protein] synthase II: Tgr7_1833.
Step 3: 3-Ketoglutaryl-[acp] methyl ester => 3-Hydroxyglutaryl-[acp] methyl ester. 3-Ketoglutaryl-[acp] methyl ester + NADPH + H+ <=> 3-Hydroxyglutaryl-[acp] methyl ester + NADP+ (R10116, EC 1.1.1.100). Catalysed by 3-oxoacyl-[acyl-carrier protein] reductase: Tgr7_0904, Tgr7_1835.
Step 4: 3-Hydroxyglutaryl-[acp] methyl ester => Enoylglutaryl-[acp] methyl ester. 3-Hydroxyglutaryl-[acp] methyl ester <=> Enoylglutaryl-[acp] methyl ester + H2O (R10117, EC 4.2.1.59). Catalysed by 3-hydroxyacyl-[acyl-carrier-protein] dehydratase: Tgr7_1170.
Step 5: Enoylglutaryl-[acp] methyl ester => Glutaryl-[acp] methyl ester. Enoylglutaryl-[acp] methyl ester + NADPH + H+ <=> Glutaryl-[acp] methyl ester + NADP+ (R10118, EC 1.3.1.10). Catalysed by enoyl-[acyl-carrier protein] reductase I: Tgr7_0946.
Step 6: Glutaryl-[acp] methyl ester => 3-Ketopimeloyl-[acp] methyl ester. Glutaryl-[acp] methyl ester + Malonyl-[acyl-carrier protein] <=> 3-Ketopimeloyl-[acp] methyl ester + CO2 + Acyl-carrier protein (R10119, EC 2.3.1.179). Catalysed by 3-oxoacyl-[acyl-carrier-protein] synthase II: Tgr7_1833.
Step 7: 3-Ketopimeloyl-[acp] methyl ester => 3-Hydroxypimeloyl-[acp] methyl ester. 3-Ketopimeloyl-[acp] methyl ester + NADPH + H+ <=> 3-Hydroxypimeloyl-[acp] methyl ester + NADP+ (R10120, EC 1.1.1.100). Catalysed by 3-oxoacyl-[acyl-carrier protein] reductase: Tgr7_0904, Tgr7_1835.
Step 8: 3-Hydroxypimeloyl-[acp] methyl ester => Enoylpimeloyl-[acp] methyl ester. 3-Hydroxypimeloyl-[acp] methyl ester <=> Enoylpimeloyl-[acp] methyl ester + H2O (R10121, EC 4.2.1.59). Catalysed by 3-hydroxyacyl-[acyl-carrier-protein] dehydratase: Tgr7_1170.
Step 9: Enoylpimeloyl-[acp] methyl ester => Pimeloyl-[acyl-carrier protein] methyl ester. Enoylpimeloyl-[acp] methyl ester + NADPH + H+ <=> Pimeloyl-[acyl-carrier protein] methyl ester + NADP+ (R10122, EC 1.3.1.10). Catalysed by enoyl-[acyl-carrier protein] reductase I: Tgr7_0946.
Step 10: Pimeloyl-[acyl-carrier protein] methyl ester => Pimeloyl-[acyl-carrier protein]. Pimeloyl-[acyl-carrier protein] methyl ester + H2O <=> Pimeloyl-[acyl-carrier protein] + Methanol (R09725, EC 3.1.1.85). Catalysed by pimeloyl-[acyl-carrier protein] methyl ester esterase: Tgr7_3014.

Riboflavin biosynthesis, plants and bacteria, GTP => riboflavin/FMN/FAD (module M00125, complete in this genome)
Step 1: GTP => 2,5-Diamino-6-(5-phospho-D-ribosylamino)pyrimidin-4(3H)-one. GTP + 4 H2O <=> Formate + 2,5-Diamino-6-(5-phospho-D-ribosylamino)pyrimidin-4(3H)-one + 2 Orthophosphate (R00425, EC 3.5.4.25). Catalysed by 3,4-dihydroxy 2-butanone 4-phosphate synthase / GTP cyclohydrolase II: Tgr7_1561.
Step 2: 2,5-Diamino-6-(5-phospho-D-ribosylamino)pyrimidin-4(3H)-one => 5-Amino-6-(5'-phosphoribosylamino)uracil. 2,5-Diamino-6-(5-phospho-D-ribosylamino)pyrimidin-4(3H)-one + H2O <=> 5-Amino-6-(5'-phosphoribosylamino)uracil + Ammonia (R03459, EC 3.5.4.26). Catalysed by diaminohydroxyphosphoribosylaminopyrimidine deaminase / 5-amino-6-(5-phosphoribosylamino)uracil reductase: Tgr7_1559.
Step 3: 5-Amino-6-(5'-phosphoribosylamino)uracil => 5-Amino-6-(5'-phospho-D-ribitylamino)uracil. 5-Amino-6-(5'-phospho-D-ribitylamino)uracil + NADP+ <=> 5-Amino-6-(5'-phosphoribosylamino)uracil + NADPH + H+ (R03458, EC 1.1.1.193). Catalysed by diaminohydroxyphosphoribosylaminopyrimidine deaminase / 5-amino-6-(5-phosphoribosylamino)uracil reductase: Tgr7_1559.
Step 4: 5-Amino-6-(5'-phospho-D-ribitylamino)uracil => 5-Amino-6-(1-D-ribitylamino)uracil. 5-Amino-6-(5'-phospho-D-ribitylamino)uracil + H2O <=> 5-Amino-6-(1-D-ribitylamino)uracil + Orthophosphate (R07280, EC 3.1.3.104). Catalysed by FMN hydrolase / 5-amino-6-(5-phospho-D-ribitylamino)uracil phosphatase: Tgr7_1991.
Step 5: New starting compound: D-Ribulose 5-phosphate => L-3,4-Dihydroxybutan-2-one 4-phosphate. D-Ribulose 5-phosphate <=> L-3,4-Dihydroxybutan-2-one 4-phosphate + Formate (R07281, EC 4.1.99.12). Catalysed by 3,4-dihydroxy 2-butanone 4-phosphate synthase / GTP cyclohydrolase II: Tgr7_1561.
Step 6: 5-Amino-6-(1-D-ribitylamino)uracil + L-3,4-Dihydroxybutan-2-one 4-phosphate => 6,7-Dimethyl-8-(D-ribityl)lumazine. 5-Amino-6-(1-D-ribitylamino)uracil + L-3,4-Dihydroxybutan-2-one 4-phosphate <=> 6,7-Dimethyl-8-(D-ribityl)lumazine + 2 H2O + Orthophosphate (R04457, EC 2.5.1.78). Catalysed by 6,7-dimethyl-8-ribityllumazine synthase: Tgr7_1562.
Step 7: 6,7-Dimethyl-8-(D-ribityl)lumazine => Riboflavin. 2 6,7-Dimethyl-8-(D-ribityl)lumazine <=> Riboflavin + 5-Amino-6-(1-D-ribitylamino)uracil (R00066, EC 2.5.1.9). Catalysed by riboflavin synthase: Tgr7_1560.
Step 8: Riboflavin => FMN. ATP + Riboflavin <=> ADP + FMN (R00549, EC 2.7.1.26). Catalysed by riboflavin kinase / FMN adenylyltransferase: Tgr7_3215.
Step 9: FMN => FAD. ATP + FMN <=> Diphosphate + FAD (R00161, EC 2.7.7.2). Catalysed by riboflavin kinase / FMN adenylyltransferase: Tgr7_3215.

Ubiquinone biosynthesis, prokaryotes, chorismate (+ polyprenyl-PP) => ubiquinol (module M00117, complete in this genome)
Step 1: Chorismate <=> 4-Hydroxybenzoate. 4-Hydroxybenzoate + Pyruvate <=> Chorismate (R01302, EC 4.1.3.40). Catalysed by chorismate lyase / 3-hydroxybenzoate synthase: Tgr7_0320.
Step 2: 4-Hydroxybenzoate + all-trans-Polyprenyl diphosphate => 4-Hydroxy-3-polyprenylbenzoate. all-trans-Polyprenyl diphosphate + 4-Hydroxybenzoate <=> 4-Hydroxy-3-polyprenylbenzoate + Diphosphate (R05000, EC 2.5.1.39). Catalysed by 4-hydroxybenzoate polyprenyltransferase: Tgr7_0128.
Step 3: 4-Hydroxy-3-polyprenylbenzoate => 2-Polyprenylphenol. 2-Polyprenylphenol + CO2 <=> 4-Hydroxy-3-polyprenylbenzoate (R04985, EC 4.1.1.98). Catalysed by 4-hydroxy-3-polyprenylbenzoate decarboxylase: Tgr7_0008; flavin prenyltransferase: Tgr7_2428.
Step 4: 2-Polyprenylphenol => 2-Polyprenyl-6-hydroxyphenol. 2-Polyprenylphenol + NADPH + H+ + Oxygen <=> 2-Polyprenyl-6-hydroxyphenol + NADP+ + H2O (R08768, EC 1.14.13.240). Catalysed by 2-polyprenylphenol 6-hydroxylase: Tgr7_2762.
Step 5: 2-Polyprenyl-6-hydroxyphenol => 2-Polyprenyl-6-methoxyphenol. 2-Polyprenyl-6-hydroxyphenol + S-Adenosyl-L-methionine <=> 2-Polyprenyl-6-methoxyphenol + S-Adenosyl-L-homocysteine (R08769, EC 2.1.1.222). Catalysed by 2-polyprenyl-6-hydroxyphenyl methylase / 3-demethylubiquinone-9 3-methyltransferase: Tgr7_1530, Tgr7_1603.
Step 6: 2-Polyprenyl-6-methoxyphenol => 2-Methoxy-6-all-trans-polyprenyl-1,4-benzoquinol. 2-Polyprenyl-6-methoxyphenol + Oxygen <=> 2-Methoxy-6-all-trans-polyprenyl-1,4-benzoquinol + H2O (R12658, EC 1.14.13.-). Catalysed by 2-octaprenyl-6-methoxyphenol hydroxylase: Tgr7_2763.
Step 7: 2-Methoxy-6-all-trans-polyprenyl-1,4-benzoquinol => 5-Methoxy-2-methyl-3-(all-trans-polyprenyl)benzene-1,4-diol. S-Adenosyl-L-methionine + 2-Methoxy-6-all-trans-polyprenyl-1,4-benzoquinol <=> S-Adenosyl-L-homocysteine + 5-Methoxy-2-methyl-3-(all-trans-polyprenyl)benzene-1,4-diol (R09737, EC 2.1.1.201). Catalysed by demethylmenaquinone methyltransferase / 2-methoxy-6-polyprenyl-1,4-benzoquinol methylase: Tgr7_0059.
Step 8: 5-Methoxy-2-methyl-3-(all-trans-polyprenyl)benzene-1,4-diol => 3-Demethylubiquinol. 5-Methoxy-2-methyl-3-(all-trans-polyprenyl)benzene-1,4-diol + Reduced acceptor + Oxygen <=> 3-Demethylubiquinol + Acceptor + H2O (R12067, EC 1.14.99.60). Catalysed by 3-demethoxyubiquinol 3-hydroxylase: Tgr7_2793.
Step 9: 3-Demethylubiquinol => Ubiquinol. S-Adenosyl-L-methionine + 3-Demethylubiquinol <=> S-Adenosyl-L-homocysteine + Ubiquinol (R12657, EC 2.1.1.64). Catalysed by 2-polyprenyl-6-hydroxyphenyl methylase / 3-demethylubiquinone-9 3-methyltransferase: Tgr7_1530, Tgr7_1603.

Siroheme biosynthesis, glutamyl-tRNA => siroheme (module M00846, complete in this genome)
Step 1: L-Glutamyl-tRNA(Glu) => (S)-4-Amino-5-oxopentanoate. Reaction R04109 (Tgr7_0523), as in step 2 of module M00121.
Step 2: (S)-4-Amino-5-oxopentanoate => 5-Aminolevulinate. Reaction R02272 (Tgr7_2421), as in step 3 of module M00121.
Step 3: 5-Aminolevulinate => Porphobilinogen. Reaction R00036 (Tgr7_0118), as in step 4 of module M00121.
Step 4: Porphobilinogen => Hydroxymethylbilane. Reaction R00084 (Tgr7_0029), as in step 5 of module M00121.
Step 5: Hydroxymethylbilane => Uroporphyrinogen III. Reaction R03165 (Tgr7_0028), as in step 6 of module M00121.
Step 6: Uroporphyrinogen III => Precorrin 2. 2 S-Adenosyl-L-methionine + Uroporphyrinogen III <=> 2 S-Adenosyl-L-homocysteine + Precorrin 2 (R03194, EC 2.1.1.107). Catalysed by uroporphyrin-III C-methyltransferase / precorrin-2 dehydrogenase / sirohydrochlorin ferrochelatase: Tgr7_2173.
Step 7: Precorrin 2 => Sirohydrochlorin. Precorrin 2 + NAD+ <=> Sirohydrochlorin + NADH + H+ (R03947, EC 1.3.1.76). Catalysed by uroporphyrin-III C-methyltransferase / precorrin-2 dehydrogenase / sirohydrochlorin ferrochelatase: Tgr7_2173.
Step 8: Sirohydrochlorin => Siroheme. Siroheme + 2 H+ <=> Fe2+ + Sirohydrochlorin (R02864, EC 4.99.1.4). Catalysed by uroporphyrin-III C-methyltransferase / precorrin-2 dehydrogenase / sirohydrochlorin ferrochelatase: Tgr7_2173.

Tetrahydrofolate biosynthesis, GTP => THF (module M00126, complete in this genome)
Step 1: GTP => Formamidopyrimidine nucleoside triphosphate. GTP + H2O <=> Formamidopyrimidine nucleoside triphosphate (R00428, EC 3.5.4.16). Catalysed by GTP cyclohydrolase IA: Tgr7_1393; GTP cyclohydrolase IB: Tgr7_0830.
Step 2: Formamidopyrimidine nucleoside triphosphate => 2,5-Diaminopyrimidine nucleoside triphosphate. Formamidopyrimidine nucleoside triphosphate + H2O <=> 2,5-Diaminopyrimidine nucleoside triphosphate + Formate (R05046, EC 3.5.4.16). Catalysed by GTP cyclohydrolase IA: Tgr7_1393; GTP cyclohydrolase IB: Tgr7_0830.
Step 3: 2,5-Diaminopyrimidine nucleoside triphosphate <=> 2,5-Diamino-6-(5'-triphosphoryl-3',4'-trihydroxy-2'-oxopentyl)-amino-4-oxopyrimidine (R05048, EC 3.5.4.16). Catalysed by GTP cyclohydrolase IA: Tgr7_1393; GTP cyclohydrolase IB: Tgr7_0830.
Step 4: 2,5-Diamino-6-(5'-triphosphoryl-3',4'-trihydroxy-2'-oxopentyl)-amino-4-oxopyrimidine => 7,8-Dihydroneopterin 3'-triphosphate. 7,8-Dihydroneopterin 3'-triphosphate + H2O <=> 2,5-Diamino-6-(5'-triphosphoryl-3',4'-trihydroxy-2'-oxopentyl)-amino-4-oxopyrimidine (R04639, EC 3.5.4.16). Catalysed by GTP cyclohydrolase IA: Tgr7_1393; GTP cyclohydrolase IB: Tgr7_0830.
Step 5: 7,8-Dihydroneopterin 3'-triphosphate => Dihydroneopterin phosphate. 7,8-Dihydroneopterin 3'-triphosphate + H2O <=> Dihydroneopterin phosphate + Diphosphate (R04638, EC 3.6.1.67). Catalysed by dihydroneopterin triphosphate diphosphatase: Tgr7_2239.
Step 6: Dihydroneopterin phosphate => 7,8-Dihydroneopterin. Reaction R04621. No gene is listed for this step.
Step 7: 7,8-Dihydroneopterin => 6-(Hydroxymethyl)-7,8-dihydropterin. 7,8-Dihydroneopterin <=> Glycolaldehyde + 6-(Hydroxymethyl)-7,8-dihydropterin (R03504, EC 4.1.2.25). Catalysed by 7,8-dihydroneopterin aldolase/epimerase/oxygenase: Tgr7_0326.
Step 8: 6-(Hydroxymethyl)-7,8-dihydropterin => 6-Hydroxymethyl-7,8-dihydropterin diphosphate. ATP + 6-(Hydroxymethyl)-7,8-dihydropterin <=> AMP + 6-Hydroxymethyl-7,8-dihydropterin diphosphate (R03503, EC 2.7.6.3). Catalysed by 2-amino-4-hydroxy-6-hydroxymethyldihydropteridine diphosphokinase: Tgr7_0327, Tgr7_0881.
Step 9: From the product of step 7: 6-(Hydroxymethyl)-7,8-dihydropterin => Dihydropteroate. 6-(Hydroxymethyl)-7,8-dihydropterin + 4-Aminobenzoate <=> Dihydropteroate + H2O (R03066, EC 2.5.1.15). Catalysed by dihydropteroate synthase: Tgr7_0982.
Step 10: From the product of step 8: 6-Hydroxymethyl-7,8-dihydropterin diphosphate => Dihydropteroate. 6-Hydroxymethyl-7,8-dihydropterin diphosphate + 4-Aminobenzoate <=> Diphosphate + Dihydropteroate (R03067, EC 2.5.1.15). Catalysed by dihydropteroate synthase: Tgr7_0982.
Step 11: Dihydropteroate => Dihydrofolate. ATP + Dihydropteroate + L-Glutamate <=> ADP + Orthophosphate + Dihydrofolate (R02237, EC 6.3.2.12, 6.3.2.17). Catalysed by dihydrofolate synthase / folylpolyglutamate synthase: Tgr7_1256.
Step 12: Dihydrofolate <=> Tetrahydrofolate. Tetrahydrofolate + NAD+ <=> Dihydrofolate + NADH + H+ (R00936, EC 1.5.1.3). Catalysed by dihydrofolate reductase: Tgr7_2748. Alternatively: Tetrahydrofolate + NADP+ <=> Dihydrofolate + NADPH + H+ (R00939, EC 1.5.1.3). Catalysed by dihydrofolate reductase: Tgr7_2748.

NAD biosynthesis, aspartate => quinolinate => NAD (module M00115, complete in this genome)
Step 1: L-Aspartate => Iminoaspartate. L-Aspartate + Oxygen <=> Iminoaspartate + Hydrogen peroxide (R00481, EC 1.4.3.16). Catalysed by L-aspartate oxidase: Tgr7_1082.
Step 2: Iminoaspartate => Quinolinate. Quinolinate + 2 H2O + Orthophosphate <=> Iminoaspartate + Glycerone phosphate (R04292, EC 2.5.1.72). Catalysed by quinolinate synthase: Tgr7_3071.
Step 3: Quinolinate => Nicotinate D-ribonucleotide. Nicotinate D-ribonucleotide + Diphosphate + CO2 <=> Quinolinate + 5-Phospho-alpha-D-ribose 1-diphosphate (R03348, EC 2.4.2.19). Catalysed by nicotinate-nucleotide pyrophosphorylase (carboxylating): Tgr7_0798.
Step 4: Nicotinate D-ribonucleotide => Deamino-NAD+. ATP + Nicotinate D-ribonucleotide <=> Diphosphate + Deamino-NAD+ (R03005, EC 2.7.7.18). Catalysed by nicotinate-nucleotide adenylyltransferase: Tgr7_2275.
Step 5: Deamino-NAD+ => NAD+. ATP + Deamino-NAD+ + Ammonia <=> AMP + Diphosphate + NAD+ (R00189, EC 6.3.1.5). Catalysed by NAD+ synthase: Tgr7_2382. Alternatively: ATP + Deamino-NAD+ + L-Glutamine + H2O <=> AMP + Diphosphate + NAD+ + L-Glutamate (R00257, EC 6.3.5.1). Catalysed by NAD+ synthase (glutamine-hydrolysing): Tgr7_0811.

Pyrimidine ribonucleotide biosynthesis, UMP => UDP/UTP,CDP/CTP (module M00052, complete in this genome)
Step 1: UMP <=> UDP. ATP + UMP <=> ADP + UDP (R00158, EC 2.7.4.22). Catalysed by uridylate kinase: Tgr7_1161.
Step 2: UDP <=> UTP. ATP + UDP <=> ADP + UTP (R00156, EC 2.7.4.6). Catalysed by nucleoside-diphosphate kinase: Tgr7_2052.
Step 3: UTP => CTP. ATP + UTP + Ammonia <=> ADP + Orthophosphate + CTP (R00571, EC 6.3.4.2). Catalysed by CTP synthase: Tgr7_1182. Alternatively: ATP + UTP + L-Glutamine + H2O <=> ADP + Orthophosphate + CTP + L-Glutamate (R00573, EC 6.3.4.2). Catalysed by CTP synthase: Tgr7_1182.
Step 4: CTP <=> CDP. ATP + CDP <=> ADP + CTP (R00570, EC 2.7.4.6). Catalysed by nucleoside-diphosphate kinase: Tgr7_2052.

Coenzyme A biosynthesis, pantothenate => CoA (module M00120, complete in this genome)
Step 1: Pantothenate => D-4'-Phosphopantothenate. ATP + Pantothenate <=> ADP + D-4'-Phosphopantothenate (R03018, EC 2.7.1.33). Catalysed by type III pantothenate kinase: Tgr7_2402.
Step 2: D-4'-Phosphopantothenate => (R)-4'-Phosphopantothenoyl-L-cysteine. CTP + D-4'-Phosphopantothenate + L-Cysteine <=> CMP + Diphosphate + (R)-4'-Phosphopantothenoyl-L-cysteine (R04231, EC 6.3.2.5). Catalysed by phosphopantothenoylcysteine decarboxylase / phosphopantothenate---cysteine ligase: Tgr7_0102.
Step 3: (R)-4'-Phosphopantothenoyl-L-cysteine => Pantetheine 4'-phosphate. (R)-4'-Phosphopantothenoyl-L-cysteine <=> Pantetheine 4'-phosphate + CO2 (R03269, EC 4.1.1.36). Catalysed by phosphopantothenoylcysteine decarboxylase / phosphopantothenate---cysteine ligase: Tgr7_0102.
Step 4: Pantetheine 4'-phosphate => Dephospho-CoA. ATP + Pantetheine 4'-phosphate <=> Diphosphate + Dephospho-CoA (R03035, EC 2.7.7.3). Catalysed by pantetheine-phosphate adenylyltransferase: Tgr7_0298.
Step 5: Dephospho-CoA => CoA. ATP + Dephospho-CoA <=> ADP + CoA (R00130, EC 2.7.1.24). Catalysed by dephospho-CoA kinase: Tgr7_0784.

Biotin biosynthesis, pimeloyl-ACP/CoA => biotin (module M00123, complete in this genome)
Step 1: Pimeloyl-[acyl-carrier protein] => 8-Amino-7-oxononanoate. Pimeloyl-[acyl-carrier protein] + L-Alanine <=> 8-Amino-7-oxononanoate + Acyl-carrier protein + CO2 (R10124, EC 2.3.1.47). Catalysed by 8-amino-7-oxononanoate synthase: Tgr7_0133.
Step 2: New starting compound: Pimeloyl-CoA => 8-Amino-7-oxononanoate. Pimeloyl-CoA + L-Alanine <=> 8-Amino-7-oxononanoate + CoA + CO2 (R03210, EC 2.3.1.47). Catalysed by 8-amino-7-oxononanoate synthase: Tgr7_0133.
Step 3: 8-Amino-7-oxononanoate => 7,8-Diaminononanoate. S-Adenosyl-L-methionine + 8-Amino-7-oxononanoate <=> S-Adenosyl-4-methylthio-2-oxobutanoate + 7,8-Diaminononanoate (R03231, EC 2.6.1.62). Catalysed by adenosylmethionine---8-amino-7-oxononanoate aminotransferase: Tgr7_1722.
Step 4: 7,8-Diaminononanoate => Dethiobiotin. ATP + 7,8-Diaminononanoate + CO2 <=> ADP + Orthophosphate + Dethiobiotin (R03182, EC 6.3.3.3). Catalysed by dethiobiotin synthetase: Tgr7_2887.
Step 5: Dethiobiotin => Biotin. Dethiobiotin + Sulfur donor + 2 S-Adenosyl-L-methionine + 2 e- + 2 H+ <=> Biotin + 2 L-Methionine + 2 5'-Deoxyadenosine (R01078, EC 2.8.1.6). Catalysed by biotin synthase: Tgr7_0131.
